glycolysis IV (plant cytosol) in Akkermansia muciniphila
Subsystem of YL44 (AGStecher/OMM12-Resource), a genome-scale metabolic model of Akkermansia muciniphila. It holds 36 reactions and 12 genes.

- 2-Phospho-D-glycerate <-> H2O + Phosphoenolpyruvate in the cytosol. 2-phospho-D-glycerate hydro-lyase (phosphoenolpyruvate-forming) (EC 4.2.1.11), encoded by QQR33002_1 or QQR33334_1.
- H+ + ADP + Phosphoenolpyruvate -> Pyruvate + ATP in the cytosol. ATP:pyruvate 2-O-phosphotransferase (EC 2.7.1.40), encoded by QQR32565_1.
- H+ + Phosphoenolpyruvate + GDP -> Pyruvate + GTP in the cytosol. GTP:pyruvate 2-O-phosphotransferase (EC 2.7.1.40), encoded by QQR32565_1.
- H+ + Phosphoenolpyruvate + CDP -> Pyruvate + CTP in the cytosol. CTP:pyruvate 2-O-phosphotransferase (EC 2.7.1.40), encoded by QQR32565_1.
- CTP + D-fructose-6-phosphate -> H+ + CDP + D-fructose-1,6-bisphosphate in the cytosol. CTP:D-fructose-6-phosphate 1-phosphotransferase (EC 2.7.1.11), encoded by QQR32362_1 or QQR33568_1.
- D-fructose-1,6-bisphosphate <-> Glycerone-phosphate + Glyceraldehyde3-phosphate in the cytosol. D-fructose-1,6-bisphosphate D-glyceraldehyde-3-phosphate-lyase (glycerone-phosphate-forming) (EC 4.1.2.13, 4.1.2.7), encoded by QQR32847_1.
- Glyceraldehyde3-phosphate <-> Glycerone-phosphate in the cytosol. D-glyceraldehyde-3-phosphate aldose-ketose-isomerase (EC 5.3.1.1), encoded by QQR32689_1.
- Sedoheptulose 1,7-bisphosphate <-> Glycerone-phosphate + D-Erythrose4-phosphate in the cytosol. Sedoheptulose 1,7-bisphosphate D-glyceraldehyde-3-phosphate-lyase (EC 4.1.2.13, 4.1.2.7), encoded by QQR32847_1.
- D-fructose-1-phosphate <-> Glycerone-phosphate + D-Glyceraldehyde in the cytosol. D-Fructose 1-phosphate D-glyceraldehyde-3-phosphate-lyase (EC 4.1.2.13, 4.1.2.7), encoded by QQR32847_1.
- 1,6-di-O-phosphonato-beta-D-fructofuranose <-> Glycerone-phosphate + Glyceraldehyde3-phosphate in the cytosol. beta-D-fructose-1,6-bisphosphate D-glyceraldehyde-3-phosphate-lyase (glycerone-phosphate-forming) (EC 4.1.2.13, 4.1.2.7), encoded by QQR32847_1.
- Phosphate + NAD + Glyceraldehyde3-phosphate <-> H+ + NADH + 1,3-Bisphospho-D-glycerate in the cytosol. D-Glyceraldehyde-3-phosphate:NAD+ oxidoreductase(phosphorylating) (EC 1.2.1.12), encoded by QQR33507_1.
- ATP + 3-Phosphoglycerate <-> ADP + 1,3-Bisphospho-D-glycerate in the cytosol. ATP:3-phospho-D-glycerate 1-phosphotransferase (EC 2.7.2.3), encoded by QQR33508_1.
- CTP + Sedoheptulose7-phosphate -> H+ + CDP + Sedoheptulose 1,7-bisphosphate in the cytosol. CTP:Sedoheptulose 7-phosphate 1-phosphotransferase (EC 2.7.1.11), encoded by QQR32362_1 or QQR33568_1.
- CTP + D-Tagatose 6-phosphate -> H+ + CDP + D-Tagatose 1,6-biphosphate in the cytosol. CTP:D-Tagatose 6-phosphate 1-phosphotransferase (EC 2.7.1.11), encoded by QQR32362_1 or QQR33568_1.
- CTP + 6-O-phosphonato-beta-D-fructofuranose -> H+ + CDP + 1,6-di-O-phosphonato-beta-D-fructofuranose in the cytosol. CTP:D-fructose-6-phosphate 1-phosphotransferase (EC 2.7.1.11), encoded by QQR32362_1 or QQR33568_1.
- H+ + UDP + Phosphoenolpyruvate -> Pyruvate + UTP in the cytosol. UTP:pyruvate 2-O-phosphotransferase (EC 2.7.1.40), encoded by QQR32565_1.
- UTP + D-fructose-6-phosphate -> H+ + UDP + D-fructose-1,6-bisphosphate in the cytosol. UTP:D-fructose-6-phosphate 1-phosphotransferase (EC 2.7.1.11), encoded by QQR32362_1 or QQR33568_1.
- UTP + Sedoheptulose7-phosphate -> H+ + UDP + Sedoheptulose 1,7-bisphosphate in the cytosol. UTP:Sedoheptulose 7-phosphate 1-phosphotransferase (EC 2.7.1.11), encoded by QQR32362_1 or QQR33568_1.
- UTP + D-Tagatose 6-phosphate -> H+ + UDP + D-Tagatose 1,6-biphosphate in the cytosol. UTP:D-Tagatose 6-phosphate 1-phosphotransferase (EC 2.7.1.11), encoded by QQR32362_1 or QQR33568_1.
- UTP + 6-O-phosphonato-beta-D-fructofuranose -> H+ + UDP + 1,6-di-O-phosphonato-beta-D-fructofuranose in the cytosol. UTP:D-fructose-6-phosphate 1-phosphotransferase (EC 2.7.1.11), encoded by QQR32362_1 or QQR33568_1.
- H+ + Phosphoenolpyruvate + IDP -> Pyruvate + ITP in the cytosol. ITP:pyruvate 2-O-phosphotransferase (EC 2.7.1.40), encoded by QQR32565_1.
- ITP + D-fructose-6-phosphate -> H+ + IDP + D-fructose-1,6-bisphosphate in the cytosol. ITP:D-fructose-6-phosphate 1-phosphotransferase (EC 2.7.1.11), encoded by QQR32362_1 or QQR33568_1.
- ITP + Sedoheptulose7-phosphate -> H+ + IDP + Sedoheptulose 1,7-bisphosphate in the cytosol. ITP:Sedoheptulose 7-phosphate 1-phosphotransferase (EC 2.7.1.11), encoded by QQR32362_1 or QQR33568_1.
- ITP + D-Tagatose 6-phosphate -> H+ + IDP + D-Tagatose 1,6-biphosphate in the cytosol. ITP:D-Tagatose 6-phosphate 1-phosphotransferase (EC 2.7.1.11), encoded by QQR32362_1 or QQR33568_1.
- ITP + 6-O-phosphonato-beta-D-fructofuranose -> H+ + IDP + 1,6-di-O-phosphonato-beta-D-fructofuranose in the cytosol. ITP:D-fructose-6-phosphate 1-phosphotransferase (EC 2.7.1.11), encoded by QQR32362_1 or QQR33568_1.
- H+ + Phosphoenolpyruvate + dADP -> Pyruvate + dATP in the cytosol. dATP:pyruvate 2-O-phosphotransferase (EC 2.7.1.40), encoded by QQR32565_1.
- H+ + Phosphoenolpyruvate + dGDP -> Pyruvate + dGTP in the cytosol. dGTP:pyruvate 2-O-phosphotransferase (EC 2.7.1.40), encoded by QQR32565_1.
- H+ + Phosphoenolpyruvate + NDP -> Pyruvate + NTP in the cytosol. NTP:pyruvate O2-phosphotransferase (EC 2.7.1.40), encoded by QQR32565_1.
- ATP + D-fructose-6-phosphate -> H+ + ADP + D-fructose-1,6-bisphosphate in the cytosol. ATP:D-fructose-6-phosphate 1-phosphotransferase (EC 2.7.1.11), encoded by QQR32362_1 or QQR33568_1.
- PPi + D-fructose-6-phosphate -> Phosphate + H+ + D-fructose-1,6-bisphosphate in the cytosol. diphosphate:D-fructose-6-phosphate 1-phosphotransferase (EC 2.7.1.90), encoded by QQR33738_1.
- 2-Phospho-D-glycerate <-> 3-Phosphoglycerate in the cytosol. 2-Phospho-D-glycerate 2,3-phosphomutase (EC 5.4.2.12), encoded by QQR32463_1 or QQR32895_1.
- ATP + Sedoheptulose7-phosphate -> H+ + ADP + Sedoheptulose 1,7-bisphosphate in the cytosol. ATP:Sedoheptulose 7-phosphate 1-phosphotransferase (EC 2.7.1.11), encoded by QQR32362_1 or QQR33568_1.
- ATP + D-Tagatose 6-phosphate -> H+ + ADP + D-Tagatose 1,6-biphosphate in the cytosol. ATP:D-tagatose-6-phosphate 1-phosphotransferase (EC 2.7.1.11), encoded by QQR32362_1 or QQR33568_1.
- 3-Phospho-D-erythronate <-> H2O + Phosphoenol-4-deoxy-3-tetrulosonate in the cytosol. 3-Phospho-D-erythronate hydro-lyase (EC 4.2.1.11), encoded by QQR33002_1 or QQR33334_1.
- PPi + 6-O-phosphonato-beta-D-fructofuranose -> Phosphate + H+ + 1,6-di-O-phosphonato-beta-D-fructofuranose in the cytosol. diphosphate:beta-D-fructose-6-phosphate 1-phosphotransferase (EC 2.7.1.90), encoded by QQR33738_1.
- ATP + 6-O-phosphonato-beta-D-fructofuranose -> H+ + ADP + 1,6-di-O-phosphonato-beta-D-fructofuranose in the cytosol. ATP:D-fructose-6-phosphate 1-phosphotransferase (EC 2.7.1.11), encoded by QQR32362_1 or QQR33568_1.